2-Oxocarboxylic acid metabolism - Paracoccus mutanolyticus
KEGG pathway pmut01210
Organism: Paracoccus mutanolyticus (Prokaryotes > Bacteria > Alphaproteobacteria > Paracoccus)
Projected from a reference pathway through KEGG orthologs, so not all of it need apply to this organism.
Only part of this genome's gene assignments is listed here.
Class: Pathway map

[Ornithine biosynthesis, glutamate => ornithine (module M00028, partly present)]
Step 1: L-Glutamate => N-Acetyl-L-glutamate. Reaction R00259.
Step 2: N-Acetyl-L-glutamate => N-Acetyl-L-glutamate 5-phosphate. ATP + N-Acetyl-L-glutamate <=> ADP + N-Acetyl-L-glutamate 5-phosphate (R02649, EC 2.7.2.8). Catalysed by acetylglutamate kinase: argB (DPM13_12055).
Step 3: N-Acetyl-L-glutamate 5-phosphate => N-Acetyl-L-glutamate 5-semialdehyde. N-Acetyl-L-glutamate 5-semialdehyde + Orthophosphate + NADP+ <=> N-Acetyl-L-glutamate 5-phosphate + NADPH + H+ (R03443, EC 1.2.1.38). Catalysed by N-acetyl-gamma-glutamyl-phosphate reductase: argC (DPM13_07040).
Step 4: N-Acetyl-L-glutamate 5-semialdehyde => N-Acetylornithine. N-Acetylornithine + 2-Oxoglutarate <=> N-Acetyl-L-glutamate 5-semialdehyde + L-Glutamate (R02283, EC 2.6.1.11). Catalysed by acetylornithine/N-succinyldiaminopimelate aminotransferase: DPM13_05415.
Step 5: N-Acetylornithine => L-Ornithine. Reaction R00669 or R02282.

[Further reactions]
  Pyruvate => (S)-2-Acetolactate. (S)-2-Acetolactate + CO2 <=> 2 Pyruvate (R00226, EC 2.2.1.6). Catalysed by acetolactate synthase I/III small subunit: DPM13_13340.
  3-Methyl-2-oxobutanoic acid <=> L-Valine. L-Valine + 2-Oxoglutarate <=> 3-Methyl-2-oxobutanoic acid + L-Glutamate (R01214, EC 2.6.1.42). Catalysed by branched-chain amino acid aminotransferase: DPM13_09975.
  2-Oxobutanoate => (S)-2-Aceto-2-hydroxybutanoate. Pyruvate + 2-Oxobutanoate <=> (S)-2-Aceto-2-hydroxybutanoate + CO2 (R08648, EC 2.2.1.6). Catalysed by acetolactate synthase I/III small subunit: DPM13_13340.
  (S)-3-Methyl-2-oxopentanoic acid <=> L-Isoleucine. L-Isoleucine + 2-Oxoglutarate <=> (S)-3-Methyl-2-oxopentanoic acid + L-Glutamate (R02199, EC 2.6.1.42). Catalysed by branched-chain amino acid aminotransferase: DPM13_09975.
  (R)-2-Methylmalate => 2-Methylmaleate. (R)-2-Methylmalate <=> 2-Methylmaleate + H2O (R03896, EC 4.2.1.35). Catalysed by 3-isopropylmalate/(R)-2-methylmalate dehydratase large subunit: leuC (DPM13_10625).
  2-Methylmaleate => D-erythro-3-Methylmalate. 2-Methylmaleate + H2O <=> D-erythro-3-Methylmalate (R03898, EC 4.2.1.35). Catalysed by 3-isopropylmalate/(R)-2-methylmalate dehydratase large subunit: leuC.
  3-Methyl-2-oxobutanoic acid + Acetyl-CoA => alpha-Isopropylmalate. alpha-Isopropylmalate + CoA <=> Acetyl-CoA + 3-Methyl-2-oxobutanoic acid + H2O (R01213, EC 2.3.3.13). Catalysed by 2-isopropylmalate synthase: DPM13_17075.
  alpha-Isopropylmalate => 2-Isopropylmaleate. alpha-Isopropylmalate <=> 2-Isopropylmaleate + H2O (R03968, EC 4.2.1.33). Catalysed by 3-isopropylmalate/(R)-2-methylmalate dehydratase large subunit: leuC.
  2-Isopropylmaleate => (2R,3S)-3-Isopropylmalate. (2R,3S)-3-Isopropylmalate <=> 2-Isopropylmaleate + H2O (R04001, EC 4.2.1.33). Catalysed by 3-isopropylmalate/(R)-2-methylmalate dehydratase large subunit: leuC.
  4-Phospho-L-aspartate => L-Aspartate 4-semialdehyde. L-Aspartate 4-semialdehyde + Orthophosphate + NADP+ <=> 4-Phospho-L-aspartate + NADPH + H+ (R02291, EC 1.2.1.11). Catalysed by aspartate-semialdehyde dehydrogenase: DPM13_07565.
  Links 2-Oxoglutarate + L-Phenylalanine and L-Glutamate + Phenylpyruvate. L-Phenylalanine + 2-Oxoglutarate <=> Phenylpyruvate + L-Glutamate (R00694, EC 2.6.1.1). Catalysed by aspartate aminotransferase: DPM13_18890; aspartate aminotransferase: DPM13_10935.
  Links 2-Oxoglutarate + L-Tyrosine and L-Glutamate + 3-(4-Hydroxyphenyl)pyruvate. L-Tyrosine + 2-Oxoglutarate <=> 3-(4-Hydroxyphenyl)pyruvate + L-Glutamate (R00734, EC 2.6.1.1). Catalysed by aspartate aminotransferase: DPM13_18890; aspartate aminotransferase: DPM13_10935.
  2-Oxoglutarate => Succinyl-CoA. 2-Oxoglutarate + CoA + NAD+ <=> Succinyl-CoA + CO2 + NADH + H+ (R08549, EC 1.2.1.105). Catalysed by dihydrolipoyl dehydrogenase: lpdA (DPM13_11725); 2-oxoglutarate dehydrogenase E2 component (dihydrolipoamide succinyltransferase): DPM13_11740.
  2-Oxoadipate => Glutaryl-CoA. 2-Oxoadipate + CoA + NAD+ <=> Glutaryl-CoA + CO2 + NADH + H+ (R01933, EC 1.2.1.-). Catalysed by dihydrolipoyl dehydrogenase: lpdA; 2-oxoglutarate dehydrogenase E2 component (dihydrolipoamide succinyltransferase): DPM13_11740.
  Pyruvate => Acetyl-CoA. Pyruvate + CoA + NAD+ <=> Acetyl-CoA + CO2 + NADH + H+ (R00209, EC 1.2.1.104). Catalysed by pyruvate dehydrogenase E1 component subunit alpha: pdhA (DPM13_11215); pyruvate dehydrogenase E1 component subunit beta: DPM13_11210; dihydrolipoyl dehydrogenase: lpdA; pyruvate dehydrogenase E2 component (dihydrolipoyllysine-residue acetyltransferase): DPM13_11205.
  3-Methyl-2-oxobutanoic acid => 2-Methylpropanoyl-CoA. 3-Methyl-2-oxobutanoic acid + CoA + NAD+ <=> 2-Methylpropanoyl-CoA + CO2 + NADH + H+ (R01210, EC 1.2.1.25). Catalysed by dihydrolipoyl dehydrogenase: lpdA.
  2-Oxobutanoate <=> (S)-2-Aminobutanoate. (S)-2-Aminobutanoate + 2-Oxoglutarate <=> 2-Oxobutanoate + L-Glutamate (R10991, EC 2.6.1.42). Catalysed by branched-chain amino acid aminotransferase: DPM13_09975.
  (S)-3-Methyl-2-oxopentanoic acid => (S)-2-Methylbutanoyl-CoA. (S)-3-Methyl-2-oxopentanoic acid + CoA + NAD+ <=> (S)-2-Methylbutanoyl-CoA + CO2 + NADH + H+ (R03171, EC 1.2.1.25). Catalysed by dihydrolipoyl dehydrogenase: lpdA.
  Oxaloacetate <=> L-Aspartate. L-Aspartate + 2-Oxoglutarate <=> Oxaloacetate + L-Glutamate (R00355, EC 2.6.1.1). Catalysed by aspartate aminotransferase: DPM13_18890; aspartate aminotransferase: DPM13_10935.
  alpha-Isopropylmalate => (2R,3S)-3-Isopropylmalate. (2R,3S)-3-Isopropylmalate <=> alpha-Isopropylmalate (R10170, EC 4.2.1.33). Catalysed by 3-isopropylmalate/(R)-2-methylmalate dehydratase large subunit: leuC.
  4-Methyl-2-oxopentanoate <=> L-Leucine. L-Leucine + 2-Oxoglutarate <=> 4-Methyl-2-oxopentanoate + L-Glutamate (R01090, EC 2.6.1.42). Catalysed by branched-chain amino acid aminotransferase: DPM13_09975.
  4-Methyl-2-oxopentanoate => 3-Methylbutanoyl-CoA. 4-Methyl-2-oxopentanoate + CoA + NAD+ <=> 3-Methylbutanoyl-CoA + CO2 + NADH + H+ (R01651, EC 1.2.1.25). Catalysed by dihydrolipoyl dehydrogenase: lpdA.
  L-Alanine <=> Pyruvate. L-Alanine + Glyoxylate <=> Pyruvate + Glycine (R00369, EC 2.6.1.44). Catalysed by alanine-glyoxylate transaminase / serine-glyoxylate transaminase / serine-pyruvate transaminase: DPM13_04685.
  2-(2'-Methylthio)ethylmalic acid <=> 3-(2'-Methylthio)ethylmalic acid (R08620, EC 4.2.1.170). Catalysed by 3-isopropylmalate/(R)-2-methylmalate dehydratase large subunit: leuC.
  Links 2-Oxo-5-methylthiopentanoic acid and Homomethionine. 2-Oxo-5-methylthiopentanoic acid + L-Amino acid <=> Homomethionine + 2-Oxo acid (R08622, EC 2.6.1.-). Catalysed by branched-chain amino acid aminotransferase: DPM13_09975.
  2-(3'-Methylthio)propylmalic acid <=> 3-(3'-Methylthio)propylmalic acid (R08624, EC 4.2.1.170). Catalysed by 3-isopropylmalate/(R)-2-methylmalate dehydratase large subunit: leuC.
  Links 2-Oxo-6-methylthiohexanoic acid and Dihomomethionine. 2-Oxo-6-methylthiohexanoic acid + L-Amino acid <=> Dihomomethionine + 2-Oxo acid (R08626, EC 2.6.1.-). Catalysed by branched-chain amino acid aminotransferase: DPM13_09975.
  2-(4'-Methylthio)butylmalic acid <=> 3-(4'-Methylthio)butylmalic acid (R08628, EC 4.2.1.170). Catalysed by 3-isopropylmalate/(R)-2-methylmalate dehydratase large subunit: leuC.
  2-(5'-Methylthio)pentylmalic acid <=> 3-(5'-Methylthio)pentylmalic acid (R08634, EC 4.2.1.170). Catalysed by 3-isopropylmalate/(R)-2-methylmalate dehydratase large subunit: leuC.
  2-(6'-Methylthio)hexylmalic acid <=> 3-(6'-Methylthio)hexylmalic acid (R08641, EC 4.2.1.170). Catalysed by 3-isopropylmalate/(R)-2-methylmalate dehydratase large subunit: leuC.
  2-(7'-Methylthio)heptylmalic acid <=> 3-(7'-Methylthio)heptylmalic acid (R08645, EC 4.2.1.170). Catalysed by 3-isopropylmalate/(R)-2-methylmalate dehydratase large subunit: leuC.

[Modules complete in this genome]
  Pyruvate oxidation, pyruvate => acetyl-CoA (M00307)
